Aminobenzoate degradation in an organism or community that the file does not name
Subsystem of 1496.3074.PATRIC.KEGGprot.bhi (csbl/cdifficile_diet_interactions), a genome-scale metabolic model of an organism or community that the file does not name. It holds 5 reactions and 9 genes.
The model file names no subsystems; reactions are grouped by the subsystem or pathway that their identifiers have in BiGG, VMH, KEGG or MetaCyc, so a group may be only a fragment of its pathway.
The model names genes by KEGG entries, such as cdf:CD630_28420. These are probably homologs, not this organism's own genes.

- Cyanobenzene + 2 H2O <-> NH3 + Benzoate in the cytosol. Nitrile aminohydrolase (EC 3.5.5.1), encoded by cdf:CD630_28420 or lrs:PX52LOC_04805.
- Benzamide + H2O -> NH3 + Benzoate in the cytosol. Acylamide aminohydrolase (EC 3.5.1.4), encoded by fbt:D770_25305 or vei:Veis_0353 or lagg:B0E33_10030.
- 3-Hydroxy-5-oxohexanoate + Acetyl-CoA <-> 3-Hydroxy-5-oxohexanoyl-CoA + Acetate in the cytosol. 3-hydroxy-5-oxohexanoyl-CoA:acetate CoA-transferase (EC 2.8.3.-, 2.8.3.8), encoded by cdf:CD630_26780 or cdc:CD196_2518.
- Vanillin + H2O + NAD <-> Vanillate + NADH + 2 H+ in the cytosol. vanillin:NAD oxidoreductase (EC 1.2.1.67), encoded by phr:C6569_00880.
- 4-Hydroxybenzoate + H+ -> Phenol + CO2 in the cytosol. 4-Hydroxybenzoate Carboxy-Lyase (Phenol-Forming) (EC 4.1.1.61), encoded by din:Selin_2041.